L-valine degradation I in an organism or community that the file does not name
Subsystem of bin.2 (chinnyy/Gapseq_sponge_MAGs), a genome-scale metabolic model of an organism or community that the file does not name. It holds 3 reactions and 1 gene.

reaction | equation | compartment | EC | gene rule | PMID
3-methyl-2-oxobutanoate:NAD+ oxidoreductase (CoA-mehtylpropanoylating) | NAD + CoA + 3-Methyl-2-oxobutanoate -> CO2 + NADH + Isobutyryl-CoA | cytosol | 1.2.1.25 | contig_16_481352_482224 | -
4-methyl-2-oxopentanoate:NAD+ oxidoreductase (CoA-mehtylpropanoylating) | NAD + CoA + 4MOP -> CO2 + NADH + Isovaleryl-CoA | cytosol | 1.2.1.25 | contig_16_481352_482224 | -
(S)-3-methyl-2-oxopentanoate:NAD+ 2-oxidoreductase (CoA-methylbutanoylating) | NAD + CoA + 3MOP -> CO2 + NADH + 2-Methylbutyryl-CoA | cytosol | 1.2.1.25 | contig_16_481352_482224 | -